One subsystem of AGORA 1.03 Clostridium botulinum F str. 230613, a genome-scale metabolic model of Clostridium botulinum F str. 230613: 4 reactions and 4 genes.

1. Dimethylallyltranstransferase, EC 2.5.1.1
   Dimethylallyl diphosphate + Isopentenyl diphosphate => Geranyl diphosphate + Diphosphate  (cytosol)
   Genes: (g.3249.peg.1244) and (g.3249.peg.1244) and (g.3249.peg.1244)

2. Geranyltranstransferase, EC 2.5.1.10
   Geranyl diphosphate + Isopentenyl diphosphate => Farnesyl diphosphate + Diphosphate  (cytosol)
   Genes: ((g.3249.peg.1244) and (g.3249.peg.1244) and (g.3249.peg.1244)) or ((g.3249.peg.1244))

3. Farnesyltranstransferase, EC 2.5.1.29
   Farnesyl diphosphate + Isopentenyl diphosphate => 2-trans,6-trans,10-trans-geranylgeranyl diphosphate(3-) + Diphosphate  (cytosol)
   Genes: ((g.3249.peg.1244)) or ((g.3249.peg.3557))

4. Farnesyltranstransferase (Trans, Trans, Cis-Geranylgeranyl Diphosphate-Generating), EC 2.5.1.-
   Farnesyl diphosphate + Isopentenyl diphosphate => Diphosphate + trans,trans,cis-Geranylgeranyl diphosphate  (cytosol)
   Genes: g.3249.peg.250 or g.3249.peg.1876

Genes: g.3249.peg.1244, g.3249.peg.3557, g.3249.peg.250, g.3249.peg.1876

Subsystem: Cholesterol metabolism